2702.334 (emmamglass/Gardnerella_Pangenome): Citrate cycle (TCA cycle)
Organism: Gardnerella vaginalis
3 reactions and 4 genes.
The model file names no subsystems; reactions are grouped by the subsystem or pathway that their identifiers have in BiGG, VMH, KEGG or MetaCyc, so a group may be only a fragment of its pathway.
The model names genes by KEGG entries, such as gva:HMPREF0424_0867. These are probably homologs, not this organism's own genes.

reaction | equation | compartment | EC | gene rule | PMID
Complex_II | Succinate + Q <-> QH2 + Fumarate | cytosol | 1.3.5.1 | gva:HMPREF0424_0867 or gva:HMPREF0424_0636 | -
Fumarate Hydratase | L-Malate <-> H2O + Fumarate | cytosol | 4.2.1.2 | ccv:CCV52592_0433 | -
Malate Dehydrogenase (Nad) | L-Malate + NAD <-> Oxaloacetate + NADH + H+ | cytosol | 1.1.1.299, 1.1.1.37 | gva:HMPREF0424_0584 | -